A KEGG organism pathway
Organism: Xylophilus rhododendri (Prokaryotes > Bacteria > Betaproteobacteria > Xylophilus) (part 2 of 2)
Derived from the reference map by orthology, which does not show that the pathway is active here.

[Further reactions]
* Propanoyl-CoA + Acetyl-CoA <=> 2-Methylacetoacetyl-CoA. Propanoyl-CoA + Acetyl-CoA <=> CoA + 2-Methylacetoacetyl-CoA (R00927, EC 2.3.1.16). Catalysed by acetyl-CoA acyltransferase: GT347_22325.
* Acetaldehyde <=> Acetate. Acetaldehyde + NADP+ + H2O <=> Acetate + NADPH + H+ (R00711, EC 1.2.1.-). Catalysed by aldehyde dehydrogenase: GT347_23540.
* Malonyl-CoA <=> Dodecanoyl-[acyl-carrier protein]. Malonyl-CoA + Acetyl-CoA <=> Dodecanoyl-[acyl-carrier protein] (R11671). Catalysed by 3-oxoacyl-[acyl-carrier protein] reductase: GT347_07100, GT347_08290, fabG (GT347_08575), GT347_08785, GT347_12370, GT347_17025, GT347_19855, GT347_22015, GT347_26815, GT347_26980; enoyl-[acyl-carrier protein] reductase I: fabI (GT347_01725); [acyl-carrier-protein] S-malonyltransferase: fabD.
* L-Aspartate <=> Oxaloacetate. L-Aspartate + 2-Oxoglutarate <=> Oxaloacetate + L-Glutamate (R00355, EC 2.6.1.1). Catalysed by aspartate aminotransferase: GT347_11390, GT347_11450, GT347_16620, GT347_16740, GT347_22090, GT347_22365.
* Phosphoenolpyruvate + Glycerone <=> Pyruvate + Glycerone phosphate (R01012, EC 2.7.1.121). Catalysed by phosphoenolpyruvate---glycerone phosphotransferase subunit DhaK: GT347_22185.
* Pyruvate <=> Phosphoenolpyruvate. ATP + Pyruvate + H2O <=> AMP + Phosphoenolpyruvate + Orthophosphate (R00199, EC 2.7.9.2). Catalysed by pyruvate, water dikinase: ppsA (GT347_22765).
* Pyruvate <=> Phosphoenolpyruvate. ATP + Pyruvate <=> ADP + Phosphoenolpyruvate (R00200, EC 2.7.1.40). Catalysed by pyruvate kinase: pyk (GT347_12425).
* Pyruvate <=> Acetyl-CoA. Pyruvate + CoA + NAD+ <=> Acetyl-CoA + CO2 + NADH + H+ (R00209, EC 1.2.1.104). Catalysed by pyruvate dehydrogenase E1 component: aceE (GT347_03780); dihydrolipoyl dehydrogenase: lpdA; pyruvate dehydrogenase E2 component (dihydrolipoyllysine-residue acetyltransferase): aceF (GT347_03775).
* Oxaloacetate <=> Phosphoenolpyruvate. GTP + Oxaloacetate <=> GDP + Phosphoenolpyruvate + CO2 (R00431, EC 4.1.1.32). Catalysed by phosphoenolpyruvate carboxykinase (GTP): GT347_12680.
* Oxaloacetate <=> Phosphoenolpyruvate. ITP + Oxaloacetate <=> IDP + Phosphoenolpyruvate + CO2 (R00726, EC 4.1.1.32). Catalysed by phosphoenolpyruvate carboxykinase (GTP): GT347_12680.
* Sinapyl alcohol <=> Syringyl lignin (R03919, EC 1.11.1.21). Catalysed by catalase-peroxidase: katG (GT347_16985).
* 3,4-Dihydroxy-L-phenylalanine <=> Dopamine. 3,4-Dihydroxy-L-phenylalanine <=> Dopamine + CO2 (R02080, EC 4.1.1.28). Catalysed by aromatic-L-amino-acid/L-tryptophan decarboxylase: GT347_02115.
* Dopamine <=> 3,4-Dihydroxyphenylacetaldehyde. Dopamine + H2O + Oxygen <=> 3,4-Dihydroxyphenylacetaldehyde + Ammonia + Hydrogen peroxide (R04300, EC 1.4.3.21). Catalysed by primary-amine oxidase: GT347_23070.
* L-Tyrosine <=> 3-(4-Hydroxyphenyl)pyruvate. L-Tyrosine + 2-Oxoglutarate <=> 3-(4-Hydroxyphenyl)pyruvate + L-Glutamate (R00734, EC 2.6.1.1, 2.6.1.9). Catalysed by aspartate aminotransferase: GT347_11390, GT347_11450, GT347_16620, GT347_16740, GT347_22090, GT347_22365; histidinol-phosphate aminotransferase: GT347_02995, GT347_09455.
* L-Tyrosine <=> Tyramine. L-Tyrosine <=> Tyramine + CO2 (R00736, EC 4.1.1.28). Catalysed by aromatic-L-amino-acid/L-tryptophan decarboxylase: GT347_02115.
* Coniferyl alcohol <=> Guaiacyl lignin (R02596, EC 1.11.1.21). Catalysed by catalase-peroxidase: katG.
* 4-Coumaryl alcohol <=> p-Hydroxyphenyl lignin (R04007, EC 1.11.1.21). Catalysed by catalase-peroxidase: katG.
* Dimethylallyl diphosphate <=> tRNA containing 6-isopentenyladenosine. Dimethylallyl diphosphate + tRNA adenine <=> Diphosphate + tRNA containing 6-isopentenyladenosine (R01122, EC 2.5.1.75). Catalysed by tRNA dimethylallyltransferase: miaA (GT347_04615).
* Menaquinone <=> Menaquinol. Menaquinone + H+ + NADH <=> Menaquinol + NAD+ (R02964, EC 1.6.5.2). Catalysed by NAD(P)H dehydrogenase (quinone): GT347_24295; NAD(P)H dehydrogenase (quinone): GT347_25775.
* Phylloquinol <=> Phylloquinone. Phylloquinone + NADH + H+ <=> Phylloquinol + NAD+ (R03816, EC 1.6.5.2). Catalysed by NAD(P)H dehydrogenase (quinone): GT347_24295; NAD(P)H dehydrogenase (quinone): GT347_25775.
* Diacetyl <=> (S)-Acetoin. Diacetyl + NADH + H+ <=> (S)-Acetoin + NAD+ (R09078, EC 1.1.1.304). Catalysed by meso-butanediol dehydrogenase / (S,S)-butanediol dehydrogenase / diacetyl reductase: GT347_06380; meso-butanediol dehydrogenase / (S,S)-butanediol dehydrogenase / diacetyl reductase: GT347_01010.
* L-Valine <=> 3-Methyl-2-oxobutanoic acid. L-Valine + Pyruvate <=> 3-Methyl-2-oxobutanoic acid + L-Alanine (R01215, EC 2.6.1.66). Catalysed by alanine-synthesizing transaminase: GT347_00715, GT347_23810.
* 2-Oxoglutarate <=> Succinyl-CoA. 2-Oxoglutarate + CoA + NAD+ <=> Succinyl-CoA + CO2 + NADH + H+ (R08549, EC 1.2.1.105). Catalysed by 2-oxoglutarate dehydrogenase E1 component: GT347_23870; dihydrolipoyl dehydrogenase: lpdA; 2-oxoglutarate dehydrogenase E2 component (dihydrolipoamide succinyltransferase): odhB (GT347_23875).
* L-Glutamate <=> 2-Oxoglutarate. 2 L-Glutamate + NADP+ <=> L-Glutamine + 2-Oxoglutarate + NADPH + H+ (R00114, EC 1.4.1.13). Catalysed by glutamate synthase (NADPH) large chain: GT347_09525; glutamate synthase (NADPH) small chain: gltD (GT347_09520).
* L-Glutamate <=> L-Glutamyl 5-phosphate. ATP + L-Glutamate <=> ADP + L-Glutamyl 5-phosphate (R00239, EC 2.7.2.11). Catalysed by glutamate 5-kinase: GT347_09090.
* L-Glutamate <=> N-Acetyl-L-glutamate. Acetyl-CoA + L-Glutamate <=> CoA + N-Acetyl-L-glutamate (R00259, EC 2.3.1.1). Catalysed by glutamate N-acetyltransferase / amino-acid N-acetyltransferase: argJ (GT347_09210); amino-acid N-acetyltransferase: GT347_02140; N-acetylglutamate synthase: GT347_08875.
* N-Acetyl-L-glutamate <=> N-Acetyl-L-glutamate 5-phosphate. ATP + N-Acetyl-L-glutamate <=> ADP + N-Acetyl-L-glutamate 5-phosphate (R02649, EC 2.7.2.8). Catalysed by acetylglutamate kinase: argB (GT347_07825).
* Uroporphyrinogen I <=> Coproporphyrinogen I. Uroporphyrinogen I <=> Coproporphyrinogen I + 4 CO2 (R04972, EC 4.1.1.37). Catalysed by uroporphyrinogen decarboxylase: GT347_07640.
* Heme <=> Heme O. Heme + H2O + trans,trans-Farnesyl diphosphate <=> Heme O + Diphosphate (R07411, EC 2.5.1.141). Catalysed by heme o synthase: GT347_16350.
* Heme O <=> Heme A. Heme O + H2O + 2 Acceptor <=> Heme A + 2 Reduced acceptor (R07412, EC 1.17.99.9). Catalysed by heme a synthase: GT347_16345.
* 3-Phospho-D-glycerate <=> 3-Phospho-D-glyceroyl phosphate. ATP + 3-Phospho-D-glycerate <=> ADP + 3-Phospho-D-glyceroyl phosphate (R01512, EC 2.7.2.3). Catalysed by phosphoglycerate kinase: pgk (GT347_12435).
* 3-Phospho-D-glycerate <=> 3-Phosphonooxypyruvate. 3-Phospho-D-glycerate + NAD+ <=> 3-Phosphonooxypyruvate + NADH + H+ (R01513, EC 1.1.1.95). Catalysed by D-3-phosphoglycerate dehydrogenase / 2-oxoglutarate reductase: GT347_00195, GT347_04295, GT347_06210, GT347_08925, GT347_10915, GT347_15320, GT347_16670, GT347_17815, serA (GT347_23055), GT347_24580, GT347_24630, GT347_25585.
* L-Serine <=> Pyruvate. L-Serine <=> Pyruvate + Ammonia (R00220, EC 4.3.1.19). Catalysed by threonine dehydratase: ilvA (GT347_09975), GT347_14070.
* L-Serine <=> O-Phospho-L-serine. O-Phospho-L-serine + H2O <=> L-Serine + Orthophosphate (R00582, EC 3.1.3.3). Catalysed by phosphoserine phosphatase: serB (GT347_02820).
* O-Phospho-L-serine <=> 3-Phosphonooxypyruvate. O-Phospho-L-serine + 2-Oxoglutarate <=> 3-Phosphonooxypyruvate + L-Glutamate (R04173, EC 2.6.1.52). Catalysed by phosphoserine aminotransferase: serC (GT347_19410).
* L-Cystathionine <=> L-Homocysteine. L-Cystathionine + H2O <=> L-Homocysteine + Ammonia + Pyruvate (R01286, EC 4.4.1.13). Catalysed by cysteine-S-conjugate beta-lyase: metC (GT347_03550), metC (GT347_06375), GT347_26285, metC (GT347_26490).
* L-Homocysteine <=> L-Methionine. 5-Methyltetrahydrofolate + L-Homocysteine <=> Tetrahydrofolate + L-Methionine (R00946, EC 2.1.1.13). Catalysed by 5-methyltetrahydrofolate--homocysteine methyltransferase: GT347_12640, metH (GT347_12775).
* 2-(2'-Methylthio)ethylmalic acid <=> 3-(2'-Methylthio)ethylmalic acid (R08620, EC 4.2.1.170). Catalysed by 3-isopropylmalate/(R)-2-methylmalate dehydratase large subunit: GT347_05150, GT347_05945, leuC, GT347_26935.
* 2-Oxo-5-methylthiopentanoic acid <=> Homomethionine. 2-Oxo-5-methylthiopentanoic acid + L-Amino acid <=> Homomethionine + 2-Oxo acid (R08622, EC 2.6.1.-). Catalysed by branched-chain amino acid aminotransferase: GT347_14190, GT347_17660.
* L-Homocysteine <=> L-Methionine. 5-Methyltetrahydropteroyltri-L-glutamate + L-Homocysteine <=> Tetrahydropteroyltri-L-glutamate + L-Methionine (R04405, EC 2.1.1.14). Catalysed by 5-methyltetrahydropteroyltriglutamate--homocysteine methyltransferase: GT347_00925, metE (GT347_24525).
* D-Glycerate <=> 2-Phospho-D-glycerate. D-Glycerate + ATP <=> 2-Phospho-D-glycerate + ADP (R08572, EC 2.7.1.165). Catalysed by glycerate 2-kinase: GT347_17100.
* 2-Phospho-D-glycerate <=> Phosphoenolpyruvate. 2-Phospho-D-glycerate <=> Phosphoenolpyruvate + H2O (R00658, EC 4.2.1.11). Catalysed by enolase 1/2/3: GT347_04490.
* 2-Phospho-D-glycerate <=> 3-Phospho-D-glycerate (R01518, EC 5.4.2.11). Catalysed by 2,3-bisphosphoglycerate-dependent phosphoglycerate mutase: gpmA (GT347_16465), GT347_17000; 2,3-bisphosphoglycerate-dependent phosphoglycerate mutase: GT347_07370, GT347_10605.
* Ammonia <=> L-Glutamine. L-Glutamine + H2O <=> L-Glutamate + Ammonia (R00256, EC 3.5.1.2, 3.5.1.38, 6.3.5.5). Catalysed by glutaminase: GT347_00570; carbamoyl-phosphate synthase large subunit: carB; carbamoyl-phosphate synthase small subunit: carA; glutamin-(asparagin-)ase: GT347_15600.
* L-Proline <=> (S)-1-Pyrroline-5-carboxylate. L-Proline + NAD+ <=> (S)-1-Pyrroline-5-carboxylate + NADH + H+ (R01248, EC 1.5.1.2). Catalysed by pyrroline-5-carboxylate reductase: GT347_15170.
* L-Proline <=> (S)-1-Pyrroline-5-carboxylate. L-Proline + NADP+ <=> (S)-1-Pyrroline-5-carboxylate + NADPH + H+ (R01251, EC 1.5.1.2). Catalysed by pyrroline-5-carboxylate reductase: GT347_15170.
* L-Proline <=> (S)-1-Pyrroline-5-carboxylate. L-Proline + Quinone <=> (S)-1-Pyrroline-5-carboxylate + Hydroquinone (R01253, EC 1.5.5.2). Catalysed by RHH-type transcriptional regulator, proline utilization regulon repressor / proline dehydrogenase / delta 1-pyrroline-5-carboxylate dehydrogenase: putA (GT347_24490).
* ATP + Glycerol <=> ADP + sn-Glycerol 3-phosphate (R00847, EC 2.7.1.30). Catalysed by glycerol kinase: glpK (GT347_15175).
* Links D-Glyceraldehyde and D-Glycerate. D-Glyceraldehyde + NAD+ + H2O <=> D-Glycerate + NADH + H+ (R01752, EC 1.2.1.3). Catalysed by aldehyde dehydrogenase (NAD+): GT347_06370, GT347_17840, GT347_24990.
* CDP-diacylglycerol <=> Phosphatidylserine. CDP-diacylglycerol + L-Serine <=> CMP + Phosphatidylserine (R01800, EC 2.7.8.8). Catalysed by CDP-diacylglycerol---serine O-phosphatidyltransferase: pssA (GT347_02185).
* Phosphatidylserine <=> Phosphatidylethanolamine. Phosphatidylserine <=> Phosphatidylethanolamine + CO2 (R02055, EC 4.1.1.65). Catalysed by phosphatidylserine decarboxylase: psd (GT347_10320), psd (GT347_19840).
* Phosphatidate <=> CDP-diacylglycerol. CTP + Phosphatidate <=> Diphosphate + CDP-diacylglycerol (R01799, EC 2.7.7.41). Catalysed by phosphatidate cytidylyltransferase: GT347_02635.
* Phosphatidate <=> 1-Acyl-sn-glycerol 3-phosphate. Phosphatidate + CoA <=> 1-Acyl-sn-glycerol 3-phosphate + Acyl-CoA (R02241, EC 2.3.1.51). Catalysed by 1-acyl-sn-glycerol-3-phosphate acyltransferase: GT347_09840, GT347_15620.
* Phosphatidylcholine <=> 1,2-Diacyl-sn-glycerol. Phosphatidylcholine + H2O <=> 1,2-Diacyl-sn-glycerol + Choline phosphate (R01312, EC 3.1.4.3). Catalysed by phospholipase C: GT347_21740.
* 1,2-Diacyl-sn-glycerol <=> Phosphatidate. ATP + 1,2-Diacyl-sn-glycerol <=> ADP + Phosphatidate (R02240, EC 2.7.1.107). Catalysed by diacylglycerol kinase (ATP): GT347_02225.
* Phosphatidylcholine <=> (9Z,12Z,15Z)-Octadecatrienoic acid. Phosphatidylcholine + H2O <=> 1-Acyl-sn-glycero-3-phosphocholine + (9Z,12Z,15Z)-Octadecatrienoic acid (R07859, EC 3.1.1.4). Catalysed by phospholipase A1/A2: GT347_10530.
* Phosphatidylcholine <=> (9Z,12Z,15Z)-Octadecatrienoic acid. Phosphatidylcholine + H2O <=> 2-Acyl-sn-glycero-3-phosphocholine + (9Z,12Z,15Z)-Octadecatrienoic acid (R07860, EC 3.1.1.32). Catalysed by phospholipase A1/A2: GT347_10530.
* Phosphatidylethanolamine <=> 1,2-Diacyl-sn-glycerol. Phosphatidylethanolamine + H2O <=> 1,2-Diacyl-sn-glycerol + Ethanolamine phosphate (R02052, EC 3.1.4.3). Catalysed by phospholipase C: GT347_21740.
* ADP <=> ATP. ATP + NDP <=> ADP + Nucleoside triphosphate (R00331, EC 2.7.4.6). Catalysed by nucleoside-diphosphate kinase: GT347_23935.
* L-Glutamate 5-semialdehyde <=> L-Glutamyl 5-phosphate. L-Glutamate 5-semialdehyde + Orthophosphate + NADP+ <=> L-Glutamyl 5-phosphate + NADPH + H+ (R03313, EC 1.2.1.41). Catalysed by glutamate-5-semialdehyde dehydrogenase: GT347_12225.
* N-Acetyl-L-glutamate 5-semialdehyde <=> N-Acetyl-L-glutamate 5-phosphate. N-Acetyl-L-glutamate 5-semialdehyde + Orthophosphate + NADP+ <=> N-Acetyl-L-glutamate 5-phosphate + NADPH + H+ (R03443, EC 1.2.1.38). Catalysed by N-acetyl-gamma-glutamyl-phosphate reductase: argC (GT347_13900).
* N-Methylputrescine <=> 1-Methylpyrrolinium. N-Methylputrescine + Oxygen + H+ <=> 1-Methylpyrrolinium + Hydrogen peroxide + Ammonia (R04027, EC 1.4.3.21). Catalysed by primary-amine oxidase: GT347_23070.
* S-Adenosylmethioninamine + Putrescine <=> Spermidine. S-Adenosylmethioninamine + Putrescine <=> 5'-Methylthioadenosine + Spermidine (R01920, EC 2.5.1.16). Catalysed by spermidine synthase: GT347_18125.
* sn-Glycerol 3-phosphate <=> Glycerone phosphate. sn-Glycerol 3-phosphate + NAD+ <=> Glycerone phosphate + NADH + H+ (R00842, EC 1.1.1.94). Catalysed by glycerol-3-phosphate dehydrogenase (NAD(P)+): GT347_16485.
* sn-Glycerol 3-phosphate <=> Glycerone phosphate. sn-Glycerol 3-phosphate + NADP+ <=> Glycerone phosphate + NADPH + H+ (R00844, EC 1.1.1.94). Catalysed by glycerol-3-phosphate dehydrogenase (NAD(P)+): GT347_16485.
* sn-Glycerol 3-phosphate <=> Glycerone phosphate. sn-Glycerol 3-phosphate + FAD <=> Glycerone phosphate + FADH2 (R00848, EC 1.1.5.3). Catalysed by glycerol-3-phosphate dehydrogenase: GT347_15215.
* sn-Glycerol 3-phosphate <=> 1-Acyl-sn-glycerol 3-phosphate. Acyl phosphate + sn-Glycerol 3-phosphate <=> 1-Acyl-sn-glycerol 3-phosphate + Orthophosphate (R12241, EC 2.3.1.275). Catalysed by acyl phosphate:glycerol-3-phosphate acyltransferase: plsY (GT347_03065).
* D-Ribulose 5-phosphate <=> D-Xylulose 5-phosphate (R01529, EC 5.1.3.1). Catalysed by ribulose-phosphate 3-epimerase: GT347_11950.
* 2-Polyprenyl-6-methoxy-1,4-benzoquinone <=> 2-Polyprenyl-3-methyl-6-methoxy-1,4-benzoquinone. 2-Polyprenyl-6-methoxy-1,4-benzoquinone + S-Adenosyl-L-methionine <=> 2-Polyprenyl-3-methyl-6-methoxy-1,4-benzoquinone + S-Adenosyl-L-homocysteine (R08774). Catalysed by demethylmenaquinone methyltransferase / 2-methoxy-6-polyprenyl-1,4-benzoquinol methylase: ubiE.
* 2-Polyprenyl-3-methyl-6-methoxy-1,4-benzoquinone <=> 2-Polyprenyl-3-methyl-5-hydroxy-6-methoxy-1,4-benzoquinone. 2-Polyprenyl-3-methyl-6-methoxy-1,4-benzoquinone + Reduced acceptor + Oxygen <=> 2-Polyprenyl-3-methyl-5-hydroxy-6-methoxy-1,4-benzoquinone + Acceptor + H2O (R08775, EC 1.14.13.-). Catalysed by 3-demethoxyubiquinol 3-hydroxylase: coq7.
* D-Fructose 1,6-bisphosphate <=> Glycerone phosphate + D-Glyceraldehyde 3-phosphate (R01068, EC 4.1.2.13). Catalysed by fructose-bisphosphate aldolase, class II: GT347_13625.
* D-Glyceraldehyde 3-phosphate <=> Glycerone phosphate (R01015, EC 5.3.1.1). Catalysed by triosephosphate isomerase (TIM): GT347_26170.
* D-Glyceraldehyde 3-phosphate <=> 3-Phospho-D-glyceroyl phosphate. D-Glyceraldehyde 3-phosphate + Orthophosphate + NAD+ <=> 3-Phospho-D-glyceroyl phosphate + NADH + H+ (R01061, EC 1.2.1.12). Catalysed by glyceraldehyde 3-phosphate dehydrogenase (phosphorylating): gap (GT347_12830).
* D-Glyceraldehyde 3-phosphate + D-Fructose 6-phosphate <=> D-Erythrose 4-phosphate + D-Xylulose 5-phosphate. D-Fructose 6-phosphate + D-Glyceraldehyde 3-phosphate <=> D-Erythrose 4-phosphate + D-Xylulose 5-phosphate (R01067, EC 2.2.1.1). Catalysed by transketolase: tkt (GT347_12835), GT347_20555, GT347_20560.
* D-Glyceraldehyde 3-phosphate + Sedoheptulose 7-phosphate <=> D-Xylulose 5-phosphate + D-Ribose 5-phosphate. Sedoheptulose 7-phosphate + D-Glyceraldehyde 3-phosphate <=> D-Ribose 5-phosphate + D-Xylulose 5-phosphate (R01641, EC 2.2.1.1). Catalysed by transketolase: tkt, GT347_20555, GT347_20560.
* D-Ribose 5-phosphate <=> 5-Phospho-alpha-D-ribose 1-diphosphate. ATP + D-Ribose 5-phosphate <=> AMP + 5-Phospho-alpha-D-ribose 1-diphosphate (R01049, EC 2.7.6.1). Catalysed by ribose-phosphate pyrophosphokinase: prs (GT347_16495).
* D-Ribose 5-phosphate <=> D-Ribulose 5-phosphate (R01056, EC 5.3.1.6). Catalysed by ribose 5-phosphate isomerase A: rpiA (GT347_03810).
* D-Glyceraldehyde 3-phosphate + Sedoheptulose 7-phosphate <=> D-Erythrose 4-phosphate + D-Fructose 6-phosphate. Sedoheptulose 7-phosphate + D-Glyceraldehyde 3-phosphate <=> D-Erythrose 4-phosphate + D-Fructose 6-phosphate (R08575, EC 2.2.1.2). Catalysed by transaldolase: tal (GT347_09785).
* D-Fructose 6-phosphate <=> D-Fructose 1,6-bisphosphate. D-Fructose 1,6-bisphosphate + H2O <=> D-Fructose 6-phosphate + Orthophosphate (R00762, EC 3.1.3.11). Catalysed by fructose-1,6-bisphosphatase I: GT347_04965.
* L-2-Aminoadipate <=> 2-Oxoadipate. L-2-Aminoadipate + 2-Oxoglutarate <=> 2-Oxoadipate + L-Glutamate (R01939, EC 2.6.1.39). Catalysed by 2-aminoadipate transaminase: GT347_02880, GT347_10365, GT347_10380.
* 2-Oxoadipate <=> Glutaryl-CoA. 2-Oxoadipate + CoA + NAD+ <=> Glutaryl-CoA + CO2 + NADH + H+ (R01933, EC 1.2.1.-). Catalysed by dihydrolipoyl dehydrogenase: lpdA; 2-oxoglutarate dehydrogenase E2 component (dihydrolipoamide succinyltransferase): odhB.
* Glutaryl-CoA <=> Crotonoyl-CoA. Glutaryl-CoA + Electron-transferring flavoprotein <=> Crotonoyl-CoA + Reduced electron-transferring flavoprotein + CO2 (R02488, EC 1.3.8.6). Catalysed by glutaryl-CoA dehydrogenase: GT347_19990.
* Indole <=> L-Tryptophan. L-Serine + Indole <=> L-Tryptophan + H2O (R00674, EC 4.2.1.20). Catalysed by tryptophan synthase alpha chain: GT347_23690; tryptophan synthase beta chain: trpB.
* Shikimate <=> 3-Dehydroshikimate. Shikimate + PQQ <=> 3-Dehydroshikimate + PQQH2 (R02415, EC 1.1.5.8). Catalysed by quinate dehydrogenase (quinone): GT347_06455, GT347_26100.
* L-Arginine <=> Urea + L-Ornithine. L-Arginine + H2O <=> L-Ornithine + Urea (R00551, EC 3.5.3.1). Catalysed by arginase: rocF (GT347_10495).
* Urea-1-carboxylate <=> CO2. Urea-1-carboxylate + H2O <=> 2 CO2 + 2 Ammonia (R00005, EC 3.5.1.54). Catalysed by allophanate hydrolase: atzF (GT347_08300).
* Propanoyl-CoA <=> (S)-Methylmalonyl-CoA. ATP + Propanoyl-CoA + HCO3- <=> ADP + Orthophosphate + (S)-Methylmalonyl-CoA (R01859, EC 6.4.1.3). Catalysed by acetyl-CoA/propionyl-CoA/long-chain acyl-CoA carboxylase, biotin carboxylase, biotin carboxyl carrier protein: GT347_17610.
* Prephenate <=> 3-(4-Hydroxyphenyl)pyruvate. Prephenate + NAD+ <=> 3-(4-Hydroxyphenyl)pyruvate + CO2 + NADH + H+ (R01728, EC 1.3.1.12). Catalysed by prephenate dehydrogenase: GT347_19400.
* Isocitrate <=> Oxalosuccinate. Isocitrate + NADP+ <=> Oxalosuccinate + NADPH + H+ (R01899, EC 1.1.1.42). Catalysed by isocitrate dehydrogenase: GT347_04200, GT347_26480.
* Oxalosuccinate <=> 2-Oxoglutarate. Oxalosuccinate <=> 2-Oxoglutarate + CO2 (R00268, EC 1.1.1.42). Catalysed by isocitrate dehydrogenase: GT347_04200, GT347_26480.
* (S)-Malate <=> Oxaloacetate. (S)-Malate + Quinone <=> Oxaloacetate + Hydroquinone (R00361, EC 1.1.5.4). Catalysed by malate dehydrogenase (quinone): mqo (GT347_06610).
* (S)-Malate <=> Fumarate. (S)-Malate <=> Fumarate + H2O (R01082, EC 4.2.1.2). Catalysed by fumarate hydratase, class I: GT347_23520; fumarate hydratase, class II: fumC (GT347_23560), fumC (GT347_26700).
* alpha-D-Glucose 6-phosphate <=> beta-D-Glucose 6-phosphate (R02739, EC 5.1.3.15, 5.3.1.9). Catalysed by glucose-6-phosphate 1-epimerase: GT347_09435; glucose-6-phosphate isomerase: GT347_09780.
* beta-D-Glucose 6-phosphate <=> D-Glucono-1,5-lactone 6-phosphate. beta-D-Glucose 6-phosphate + NADP+ <=> D-Glucono-1,5-lactone 6-phosphate + NADPH + H+ (R02736, EC 1.1.1.363, 1.1.1.49). Catalysed by glucose-6-phosphate 1-dehydrogenase: zwf (GT347_09790).
* beta-D-Glucose 6-phosphate <=> D-Glucono-1,5-lactone 6-phosphate. beta-D-Glucose 6-phosphate + NAD+ <=> D-Glucono-1,5-lactone 6-phosphate + NADH + H+ (R10907, EC 1.1.1.363). Catalysed by glucose-6-phosphate 1-dehydrogenase: zwf.
* alpha-D-Glucose 6-phosphate <=> beta-D-Fructose 6-phosphate (R02740, EC 5.3.1.9). Catalysed by glucose-6-phosphate isomerase: GT347_09780.
* alpha-D-Glucose 6-phosphate <=> D-Fructose 6-phosphate (R13199, EC 5.3.1.9). Catalysed by glucose-6-phosphate isomerase: GT347_09780.
* D-Glucose 6-phosphate <=> D-Glucose. ATP + D-Glucose <=> ADP + D-Glucose 6-phosphate (R00299, EC 2.7.1.2). Catalysed by glucokinase: GT347_10560.
* D-Glucose <=> D-Glucono-1,5-lactone. D-Glucose + Quinone <=> D-Glucono-1,5-lactone + Hydroquinone (R00305, EC 1.1.5.9). Catalysed by glucose dehydrogenase: GT347_01110.
* D-Glucono-1,5-lactone <=> D-Gluconic acid. D-Glucono-1,5-lactone + H2O <=> D-Gluconic acid (R01519, EC 3.1.1.17). Catalysed by gluconolactonase: GT347_00405, GT347_05650, GT347_08910, GT347_25570.
* D-Gluconic acid <=> 6-Phospho-D-gluconate. ATP + D-Gluconic acid <=> ADP + 6-Phospho-D-gluconate (R01737, EC 2.7.1.12). Catalysed by gluconokinase: GT347_26635.
* D-Glucose 6-phosphate <=> D-Fructose 6-phosphate (R00771, EC 5.3.1.9). Catalysed by glucose-6-phosphate isomerase: GT347_09780.
* 1D-myo-Inositol 3-phosphate <=> myo-Inositol. 1D-myo-Inositol 3-phosphate + H2O <=> myo-Inositol + Orthophosphate (R01187, EC 3.1.3.25). Catalysed by myo-inositol-1(or 4)-monophosphatase: GT347_25935.
* Starch <=> D-Glucose 1-phosphate. Starch + Orthophosphate <=> Amylose + D-Glucose 1-phosphate (R02111, EC 2.4.1.1). Catalysed by glycogen phosphorylase: glgP (GT347_01005); 4-alpha-glucanotransferase: GT347_04780.
* L-Homoserine <=> O-Succinyl-L-homoserine. Succinyl-CoA + L-Homoserine <=> CoA + O-Succinyl-L-homoserine (R01777, EC 2.3.1.46). Catalysed by homoserine O-acetyltransferase/O-succinyltransferase: GT347_12940, GT347_13725.
* Succinate <=> Succinyl-CoA. ATP + Succinate + CoA <=> ADP + Orthophosphate + Succinyl-CoA (R00405, EC 6.2.1.5). Catalysed by succinyl-CoA synthetase alpha subunit: sucD (GT347_13910); succinyl-CoA synthetase beta subunit: sucC (GT347_13905).
* Succinate <=> Fumarate. Quinone + Succinate <=> Hydroquinone + Fumarate (R02164, EC 1.3.5.1). Catalysed by succinate dehydrogenase iron-sulfur subunit: GT347_23385; succinate dehydrogenase cytochrome b subunit: sdhC (GT347_23400); succinate dehydrogenase membrane anchor subunit: sdhD (GT347_23395).
* L-Threonine <=> Glycine. L-Threonine <=> Glycine + Acetaldehyde (R00751, EC 4.1.2.48). Catalysed by threonine aldolase: GT347_11090.
* L-Threonine <=> 2-Oxobutanoate. L-Threonine <=> 2-Oxobutanoate + Ammonia (R00996, EC 4.3.1.19). Catalysed by threonine dehydratase: ilvA, GT347_14070.
* Penicillin <=> Penicilloic acid. Penicillin + H2O <=> Penicilloic acid (R06363, EC 3.5.2.6). Catalysed by beta-lactamase class A: bla (GT347_13145).
* Fe-coproporphyrin III <=> Coproporphyrin III. Fe-coproporphyrin III + 2 H+ <=> Coproporphyrin III + Fe2+ (R11329, EC 4.99.1.9). Catalysed by protoporphyrin/coproporphyrin ferrochelatase: GT347_00710.
* Aminofructose 6-phosphate <=> Iminoerythrose 4-phosphate. Aminofructose 6-phosphate + D-Ribose 5-phosphate <=> Iminoerythrose 4-phosphate + Sedoheptulose 7-phosphate (R06590, EC 2.2.1.1). Catalysed by transketolase: tkt, GT347_20555, GT347_20560.
* Cadaverine <=> 5-Aminopentanal. Cadaverine + H2O + Oxygen <=> 5-Aminopentanal + Ammonia + Hydrogen peroxide (R06740, EC 1.4.3.21). Catalysed by primary-amine oxidase: GT347_23070.
* AMP <=> ADP. ATP + AMP <=> 2 ADP (R00127, EC 2.7.4.3). Catalysed by adenylate kinase: GT347_04275.
* IMP <=> 1-(5'-Phosphoribosyl)-5-formamido-4-imidazolecarboxamide. IMP + H2O <=> 1-(5'-Phosphoribosyl)-5-formamido-4-imidazolecarboxamide (R01127, EC 3.5.4.10). Catalysed by phosphoribosylaminoimidazolecarboxamide formyltransferase / IMP cyclohydrolase: purH (GT347_09935).
* IMP <=> Xanthosine 5'-phosphate. IMP + NAD+ + H2O <=> Xanthosine 5'-phosphate + NADH + H+ (R01130, EC 1.1.1.205). Catalysed by IMP dehydrogenase: guaB (GT347_01590).
* Xanthosine 5'-phosphate <=> Xanthosine. Xanthosine 5'-phosphate + H2O <=> Xanthosine + Orthophosphate (R02719, EC 3.1.3.5). Catalysed by 5'-nucleotidase: GT347_07545; 5'/3'-nucleotidase: surE (GT347_19955); 5'-nucleotidase / UDP-sugar diphosphatase: GT347_12875.
* Xanthosine <=> Xanthine. Xanthosine + Orthophosphate <=> Xanthine + alpha-D-Ribose 1-phosphate (R02297, EC 2.4.2.1). Catalysed by purine/pyrimidine-nucleoside phosphorylase: GT347_08475.
* L-Asparagine <=> L-Aspartate. L-Asparagine + H2O <=> L-Aspartate + Ammonia (R00485, EC 3.5.1.1, 3.5.1.38). Catalysed by L-asparaginase: GT347_04280; glutamin-(asparagin-)ase: GT347_15600; L-asparaginase / beta-aspartyl-peptidase: GT347_20855.
* Sulfate <=> Adenylyl sulfate. ATP + Sulfate <=> Diphosphate + Adenylyl sulfate (R00529, EC 2.7.7.4). Catalysed by sulfate adenylyltransferase subunit 1: GT347_00375; sulfate adenylyltransferase subunit 2: cysD (GT347_00370).
* N-Acetylornithine <=> L-Ornithine. N-Acetylornithine + H2O <=> Acetate + L-Ornithine (R00669, EC 3.5.1.16). Catalysed by acetylornithine deacetylase: GT347_01830, argE (GT347_02975), argE (GT347_11270).
* Ethanol <=> Acetaldehyde. Ethanol + NADP+ <=> Acetaldehyde + NADPH + H+ (R00746, EC 1.1.1.2). Catalysed by alcohol dehydrogenase (NADP+): GT347_13055, GT347_19185.
* Ethanol <=> Acetaldehyde. Ethanol + NAD+ <=> Acetaldehyde + NADH + H+ (R00754, EC 1.1.1.1). Catalysed by S-(hydroxymethyl)glutathione dehydrogenase / alcohol dehydrogenase: GT347_23365; alcohol dehydrogenase, propanol-preferring: GT347_21775.
* 5-Phosphoribosylamine <=> 5-Phospho-alpha-D-ribose 1-diphosphate. 5-Phosphoribosylamine + Diphosphate + L-Glutamate <=> L-Glutamine + 5-Phospho-alpha-D-ribose 1-diphosphate + H2O (R01072, EC 2.4.2.14). Catalysed by amidophosphoribosyltransferase: purF (GT347_08435).
* L-Leucine <=> 4-Methyl-2-oxopentanoate. L-Leucine + 2-Oxoglutarate <=> 4-Methyl-2-oxopentanoate + L-Glutamate (R01090, EC 2.6.1.42). Catalysed by branched-chain amino acid aminotransferase: GT347_14190, GT347_17660.
* Butanoyl-CoA <=> Crotonoyl-CoA. Butanoyl-CoA + FAD <=> FADH2 + Crotonoyl-CoA (R01175, EC 1.3.8.7). Catalysed by acyl-CoA dehydrogenase: GT347_01940, GT347_05420, GT347_11625, GT347_25420.
* beta-D-Glucose <=> beta-D-Glucose 6-phosphate. ATP + beta-D-Glucose <=> ADP + beta-D-Glucose 6-phosphate (R01600, EC 2.7.1.2). Catalysed by glucokinase: GT347_10560.
* Apo-[acyl-carrier protein] <=> Acyl-carrier protein. CoA + Apo-[acyl-carrier protein] <=> Adenosine 3',5'-bisphosphate + Acyl-carrier protein (R01625, EC 2.7.8.7). Catalysed by holo-[acyl-carrier protein] synthase: GT347_08500, acpS (GT347_11635).
* alpha-D-Glucose <=> alpha-D-Glucose 6-phosphate. ATP + alpha-D-Glucose <=> ADP + alpha-D-Glucose 6-phosphate (R01786, EC 2.7.1.2). Catalysed by glucokinase: GT347_10560.
* N-Acetylornithine <=> N-Acetyl-L-glutamate 5-semialdehyde. N-Acetylornithine + 2-Oxoglutarate <=> N-Acetyl-L-glutamate 5-semialdehyde + L-Glutamate (R02283, EC 2.6.1.11). Catalysed by acetylornithine/N-succinyldiaminopimelate aminotransferase: GT347_04850.
* (R,R)-Butane-2,3-diol <=> (R)-Acetoin. (R,R)-Butane-2,3-diol + NAD+ <=> (R)-Acetoin + NADH + H+ (R02946, EC 1.1.1.4). Catalysed by meso-butanediol dehydrogenase / (S,S)-butanediol dehydrogenase / diacetyl reductase: GT347_06380.
* (S)-3-Hydroxybutanoyl-CoA <=> Crotonoyl-CoA. (S)-3-Hydroxybutanoyl-CoA <=> Crotonoyl-CoA + H2O (R03026, EC 4.2.1.17). Catalysed by enoyl-CoA hydratase: GT347_16565.
* (S)-2-Methylbutanoyl-CoA <=> 2-Methylbut-2-enoyl-CoA. (S)-2-Methylbutanoyl-CoA + Acceptor <=> 2-Methylbut-2-enoyl-CoA + Reduced acceptor (R03172, EC 1.3.8.7). Catalysed by acyl-CoA dehydrogenase: GT347_01940, GT347_05420, GT347_11625, GT347_25420.
* (S,S)-Butane-2,3-diol <=> (S)-Acetoin. (S,S)-Butane-2,3-diol + NAD+ <=> (S)-Acetoin + NADH + H+ (R03707, EC 1.1.1.76). Catalysed by meso-butanediol dehydrogenase / (S,S)-butanediol dehydrogenase / diacetyl reductase: GT347_06380; meso-butanediol dehydrogenase / (S,S)-butanediol dehydrogenase / diacetyl reductase: GT347_01010.
* 5'-Phosphoribosylglycinamide <=> 5'-Phosphoribosyl-N-formylglycinamide. 10-Formyltetrahydrofolate + 5'-Phosphoribosylglycinamide <=> Tetrahydrofolate + 5'-Phosphoribosyl-N-formylglycinamide (R04325, EC 2.1.2.2). Catalysed by phosphoribosylglycinamide formyltransferase 1: GT347_21165.
* 5'-Phosphoribosyl-N-formylglycinamide <=> 2-(Formamido)-N1-(5'-phosphoribosyl)acetamidine. ATP + 5'-Phosphoribosyl-N-formylglycinamide + L-Glutamine + H2O <=> ADP + Orthophosphate + 2-(Formamido)-N1-(5'-phosphoribosyl)acetamidine + L-Glutamate (R04463, EC 6.3.5.3). Catalysed by phosphoribosylformylglycinamidine synthase: purL (GT347_00890).
* 2-(Formamido)-N1-(5'-phosphoribosyl)acetamidine <=> Aminoimidazole ribotide. ATP + 2-(Formamido)-N1-(5'-phosphoribosyl)acetamidine <=> ADP + Orthophosphate + Aminoimidazole ribotide (R04208, EC 6.3.3.1). Catalysed by phosphoribosylformylglycinamidine cyclo-ligase: GT347_02425.
* Aminoimidazole ribotide <=> 5-Carboxyamino-1-(5-phospho-D-ribosyl)imidazole. ATP + Aminoimidazole ribotide + HCO3- <=> ADP + Orthophosphate + 5-Carboxyamino-1-(5-phospho-D-ribosyl)imidazole (R07404, EC 6.3.4.18). Catalysed by 5-(carboxyamino)imidazole ribonucleotide synthase: GT347_13520.
* 5-Carboxyamino-1-(5-phospho-D-ribosyl)imidazole <=> 1-(5-Phospho-D-ribosyl)-5-amino-4-imidazolecarboxylate (R07405, EC 5.4.99.18). Catalysed by 5-(carboxyamino)imidazole ribonucleotide mutase: purE (GT347_13525).
* 1-(5-Phospho-D-ribosyl)-5-amino-4-imidazolecarboxylate <=> 1-(5'-Phosphoribosyl)-5-amino-4-(N-succinocarboxamide)-imidazole. ATP + 1-(5-Phospho-D-ribosyl)-5-amino-4-imidazolecarboxylate + L-Aspartate <=> ADP + Orthophosphate + 1-(5'-Phosphoribosyl)-5-amino-4-(N-succinocarboxamide)-imidazole (R04591, EC 6.3.2.6). Catalysed by phosphoribosylaminoimidazole-succinocarboxamide synthase: GT347_13635.
* 1-(5'-Phosphoribosyl)-5-amino-4-(N-succinocarboxamide)-imidazole <=> 1-(5'-Phosphoribosyl)-5-amino-4-imidazolecarboxamide. 1-(5'-Phosphoribosyl)-5-amino-4-(N-succinocarboxamide)-imidazole <=> Fumarate + 1-(5'-Phosphoribosyl)-5-amino-4-imidazolecarboxamide (R04559, EC 4.3.2.2). Catalysed by adenylosuccinate lyase: purB (GT347_13995).
* 1-(5'-Phosphoribosyl)-5-amino-4-imidazolecarboxamide <=> 1-(5'-Phosphoribosyl)-5-formamido-4-imidazolecarboxamide. 10-Formyltetrahydrofolate + 1-(5'-Phosphoribosyl)-5-amino-4-imidazolecarboxamide <=> Tetrahydrofolate + 1-(5'-Phosphoribosyl)-5-formamido-4-imidazolecarboxamide (R04560, EC 2.1.2.3). Catalysed by phosphoribosylaminoimidazolecarboxamide formyltransferase / IMP cyclohydrolase: purH.
* 5'-Phosphoribosylglycinamide <=> 5'-Phosphoribosyl-N-formylglycinamide. Formate + ATP + 5'-Phosphoribosylglycinamide <=> ADP + Orthophosphate + 5'-Phosphoribosyl-N-formylglycinamide (R06974, EC 6.3.1.21). Catalysed by phosphoribosylglycinamide formyltransferase 2: purT (GT347_10695).
* (2S,3S)-3-Hydroxy-2-methylbutanoyl-CoA <=> 2-Methylbut-2-enoyl-CoA. (2S,3S)-3-Hydroxy-2-methylbutanoyl-CoA <=> 2-Methylbut-2-enoyl-CoA + H2O (R04204, EC 4.2.1.17). Catalysed by enoyl-CoA hydratase: GT347_16565.
* 2-Octaprenyl-6-methoxy-1,4-benzoquinone <=> 2-Octaprenyl-3-methyl-6-methoxy-1,4-benzoquinone. 2-Octaprenyl-6-methoxy-1,4-benzoquinone + S-Adenosyl-L-methionine <=> 2-Octaprenyl-3-methyl-6-methoxy-1,4-benzoquinone + S-Adenosyl-L-homocysteine (R04990). Catalysed by demethylmenaquinone methyltransferase / 2-methoxy-6-polyprenyl-1,4-benzoquinol methylase: ubiE.
* 2-Octaprenyl-3-methyl-5-hydroxy-6-methoxy-1,4-benzoquinone <=> Ubiquinone-8. 2-Octaprenyl-3-methyl-5-hydroxy-6-methoxy-1,4-benzoquinone + S-Adenosyl-L-methionine <=> Ubiquinone-8 + S-Adenosyl-L-homocysteine (R05614, EC 2.1.1.64). Catalysed by 2-polyprenyl-6-hydroxyphenyl methylase / 3-demethylubiquinone-9 3-methyltransferase: ubiG.
* Ethanol <=> Acetaldehyde. Ethanol + Ubiquinone <=> Acetaldehyde + Ubiquinol (R09479, EC 1.1.5.5). Catalysed by alcohol dehydrogenase (quinone), cytochrome c subunit: GT347_26885.
* meso-2,3-Butanediol <=> (R)-Acetoin. meso-2,3-Butanediol + NAD+ <=> (R)-Acetoin + NADH + H+ (R10505, EC 1.1.1.-). Catalysed by meso-butanediol dehydrogenase / (S,S)-butanediol dehydrogenase / diacetyl reductase: GT347_06380; meso-butanediol dehydrogenase / (S,S)-butanediol dehydrogenase / diacetyl reductase: GT347_01010.
* Very-long-chain acyl-CoA <=> Very-long-chain alpha-carboxyacyl-CoA. ATP + Very-long-chain acyl-CoA + HCO3- <=> ADP + Orthophosphate + Very-long-chain alpha-carboxyacyl-CoA (R13256, EC 6.4.1.-). Catalysed by acetyl-CoA/propionyl-CoA/long-chain acyl-CoA carboxylase, biotin carboxylase, biotin carboxyl carrier protein: GT347_17610.
* UDP-glucose <=> D-Glucose 1-phosphate. UTP + D-Glucose 1-phosphate <=> Diphosphate + UDP-glucose (R00289, EC 2.7.7.9). Catalysed by UTP--glucose-1-phosphate uridylyltransferase: galU (GT347_20445).
* UDP-glucose <=> alpha,alpha'-Trehalose 6-phosphate. UDP-glucose + alpha-D-Glucose 6-phosphate <=> UDP + alpha,alpha'-Trehalose 6-phosphate (R02737, EC 2.4.1.15). Catalysed by trehalose 6-phosphate synthase: otsA (GT347_17110).
* alpha,alpha'-Trehalose 6-phosphate <=> alpha,alpha-Trehalose. alpha,alpha'-Trehalose 6-phosphate + H2O <=> alpha,alpha-Trehalose + Orthophosphate (R02778, EC 3.1.3.12). Catalysed by trehalose 6-phosphate phosphatase: otsB (GT347_17125).
* Prephytoene diphosphate <=> all-trans-Phytoene + Diphosphate (R07270, EC 2.5.1.32). Catalysed by 15-cis-phytoene synthase: hpnD.
* Enzyme N6-(dihydrolipoyl)lysine + NAD+ <=> Enzyme N6-(lipoyl)lysine + NADH + H+ (R07618, EC 1.8.1.4). Catalysed by dihydrolipoyl dehydrogenase: lpdA.

[Other genes on the map]
* plsX (GT347_08590): phosphate acyltransferase PlsX [K03621; EC 2.3.1.274]

The pathway described above: Biosynthesis of secondary metabolites - Xylophilus rhododendri
KEGG pathway xyk01110

[Modules complete in this genome]
* Tryptophan biosynthesis, chorismate => tryptophan (M00023)
* Riboflavin biosynthesis, plants and bacteria, GTP => riboflavin/FMN/FAD (M00125)
* Histidine biosynthesis, PRPP => histidine (M00026)
* Glyoxylate cycle (M00012)
* Threonine biosynthesis, aspartate => homoserine => threonine (M00018)
* Trehalose biosynthesis, D-glucose-1P => trehalose (M00565)
* Leucine biosynthesis, 2-oxoisovalerate => 2-oxoisocaproate (M00432)
* dTDP-L-Rha biosynthesis, Glc-1P => dTDP-L-Rha (M00793)

[Related pathways]
* Glycolysis / Gluconeogenesis; Citrate cycle (TCA cycle); Pentose phosphate pathway; Ascorbate and aldarate metabolism; Ubiquinone and other terpenoid-quinone biosynthesis; Arginine biosynthesis; Purine metabolism; Alanine, aspartate and glutamate metabolism; Glycine, serine and threonine metabolism; Monobactam biosynthesis; Cysteine and methionine metabolism; Valine, leucine and isoleucine degradation; Valine, leucine and isoleucine biosynthesis; Lysine biosynthesis; Penicillin and cephalosporin biosynthesis; Carbapenem biosynthesis; Histidine metabolism; Tryptophan metabolism; Phenylalanine, tyrosine and tryptophan biosynthesis; Novobiocin biosynthesis; Cyanoamino acid metabolism; Starch and sucrose metabolism; Streptomycin biosynthesis; Polyketide sugar unit biosynthesis; Acarbose and validamycin biosynthesis; Glycerophospholipid metabolism; alpha-Linolenic acid metabolism; Glyoxylate and dicarboxylate metabolism; Butanoate metabolism; Riboflavin metabolism; Pantothenate and CoA biosynthesis; Porphyrin metabolism; Terpenoid backbone biosynthesis; Carotenoid biosynthesis; Biosynthesis of various plant secondary metabolites
